biotin biosynthesis I in Mitsuokella multacida
Subsystem of 52226.0 (lanl/friendlyNets), a genome-scale metabolic model of Mitsuokella multacida. It holds 10 reactions and 4 genes.
The model file names no subsystems; reactions are grouped by the subsystem or pathway that their identifiers have in BiGG, VMH, KEGG or MetaCyc, so a group may be only a fragment of its pathway.

1. biotin synthase (rxn17731_c0), EC 2.8.1.6
   Dethiobiotin + 2 S-Adenosyl-L-methionine + L-Cysteine -> L-Alanine + 2 L-Methionine + BIOT + 2 5'-Deoxyadenosine  (cytosol)
   Genes: WP_270347969.1

2. rxn41452_c0, EC 2.1.1.197
   S-Adenosyl-L-methionine + Malonyl-acyl-carrierprotein- -> S-Adenosyl-homocysteine + Malonyl-acp-methyl-ester  (cytosol)

3. 3-oxo-glutaryl-[acp] methyl ester synthase (rxn47768_c0)
   Malonyl-acp-methyl-ester + Malonyl-acyl-carrierprotein- <-> CO2 + ACP + 3-Ketoglutaryl-ACP-methyl-ester  (cytosol)
   Genes: WP_118176657.1

4. 3-oxo-glutaryl-[acp] methyl ester reductase (rxn21857_c0), EC 1.1.1.100
   3-Ketoglutaryl-ACP-methyl-ester + NADPH + H+ <-> 3-Hydroxyglutaryl-ACP-methyl-ester + NADP  (cytosol)
   Genes: WP_005842645.1

5. RXN-11477 (rxn21858_c0), EC 4.2.1.59
   3-Hydroxyglutaryl-ACP-methyl-ester -> Enoylglutaryl-ACP-methyl-esters + H2O  (cytosol)
   Genes: WP_005840981.1

6. RXN-11478 (rxn21859_c0), EC 1.3.1.10
   NADPH + H+ + Enoylglutaryl-ACP-methyl-esters -> Glutaryl-ACP-methyl-esters + NADP  (cytosol)

7. RXN-11479 (rxn21860_c0), EC 2.3.1.41
   Malonyl-acyl-carrierprotein- + Glutaryl-ACP-methyl-esters -> CO2 + ACP + 3-Ketopimeloyl-ACP-methyl-esters  (cytosol)

8. 3-oxo-pimeloyl-[acp] methyl ester reductase (rxn21861_c0), EC 1.1.1.100
   3-Ketopimeloyl-ACP-methyl-esters + NADPH + H+ <-> NADP + 3-hydroxypimeloyl-ACP-methyl-esters  (cytosol)
   Genes: WP_005842645.1

9. RXN-11481 (rxn21862_c0), EC 4.2.1.59
   3-hydroxypimeloyl-ACP-methyl-esters -> Enoylpimeloyl-ACP-methyl-esters + H2O  (cytosol)
   Genes: WP_005840981.1

10. RXN-11482 (rxn21863_c0), EC 1.3.1.10
   NADPH + H+ + Enoylpimeloyl-ACP-methyl-esters -> NADP + O-[S-(6-methoxycarbonylhexanoyl)pantetheine-4'-phosphoryl]-L-serine(1-) residue  (cytosol)